tRNA charging in an organism or community that the file does not name
Subsystem of bg11-EX_photon_e:706.676-11_a_sunrise_30Context_Model (extrevaro/e-merlin), a genome-scale metabolic model of an organism or community that the file does not name. It holds 13 reactions and 16 genes.
The model file names no subsystems; reactions are grouped by the subsystem or pathway that their identifiers have in BiGG, VMH, KEGG or MetaCyc, so a group may be only a fragment of its pathway.

1. Aspartyl-tRNA synthetase, EC 6.1.1.12, 6.1.1.23
   ATP C10H12N5O13P3 + L-Aspartate + TRNA(Asp) → L-Aspartyl-tRNA(Asp) + Diphosphate + AMP C10H12N5O7P  (cytosol)
   Genes: SGL_RS08775

2. Glycyl-tRNA synthetase, EC 6.1.1.14
   ATP C10H12N5O13P3 + Glycine + TRNA(Gly) → Diphosphate + AMP C10H12N5O7P + Glycyl-tRNA(Gly)  (cytosol)
   Genes: SGL_RS13565 and SGL_RS14290

3. Histidyl-tRNA synthetase, EC 6.1.1.21
   ATP C10H12N5O13P3 + L-Histidine + TRNA(His) → Diphosphate + AMP C10H12N5O7P + L-Histidyl-tRNA(His)  (cytosol)
   Genes: SGL_RS13330

4. Isoleucyl-tRNA synthetase, EC 6.1.1.5
   ATP C10H12N5O13P3 + L-Isoleucine + TRNA(Ile) → Diphosphate + AMP C10H12N5O7P + L-Isoleucyl-tRNA(Ile)  (cytosol)
   Genes: SGL_RS06865

5. Leucyl-tRNA synthetase, EC 6.1.1.4
   ATP C10H12N5O13P3 + L-Leucine + TRNA(Leu) → Diphosphate + AMP C10H12N5O7P + L-Leucyl-tRNA(Leu)  (cytosol)
   Genes: SGL_RS05615

6. Lysyl-tRNA synthetase, EC 6.1.1.6
   ATP C10H12N5O13P3 + L-Lysine + TRNA(Lys) → Diphosphate + AMP C10H12N5O7P + L-Lysine-tRNA (Lys)  (cytosol)
   Genes: SGL_RS06545

7. Methionyl-tRNA synthetase, EC 6.1.1.10
   ATP C10H12N5O13P3 + L-Methionine + TRNA(Met) → Diphosphate + AMP C10H12N5O7P + L-Methionyl-tRNA (Met)  (cytosol)
   Genes: SGL_RS14365

8. Methionyl-tRNA formyltransferase, EC 2.1.2.9
   10-Formyltetrahydrofolate + L-Methionyl-tRNA (Met) → H+ + 5,6,7,8-Tetrahydrofolate + N-Formylmethionyl-tRNA  (cytosol)
   Genes: SGL_RS13995

9. Seryl-tRNA synthetase, EC 6.1.1.11
   ATP C10H12N5O13P3 + L-Serine + TRNA(Ser) → Diphosphate + AMP C10H12N5O7P + L-Seryl-tRNA(Ser)  (cytosol)
   Genes: SGL_RS05225

10. Phenylalanyl-tRNA synthetase, EC 6.1.1.20
   ATP C10H12N5O13P3 + L-Phenylalanine + TRNA(Phe) ⇌ Diphosphate + AMP C10H12N5O7P + L-Phenylalanyl-tRNA(Phe)  (cytosol)
   Genes: SGL_RS11275 and SGL_RS14135

11. Tryptophanyl-tRNA synthetase, EC 6.1.1.2
   ATP C10H12N5O13P3 + L-Tryptophan + TRNA(Trp) → Diphosphate + AMP C10H12N5O7P + L-Tryptophanyl-tRNA(Trp)  (cytosol)
   Genes: SGL_RS07690

12. Tyrosyl-tRNA synthetase, EC 6.1.1.1
   ATP C10H12N5O13P3 + L-Tyrosine + TRNA(Tyr) → Diphosphate + AMP C10H12N5O7P + L-Tyrosyl-tRNA(Tyr)  (cytosol)
   Genes: SGL_RS04920 or SGL_RS04935

13. Valyl-tRNA synthetase, EC 6.1.1.9
   ATP C10H12N5O13P3 + L-Valine + TRNA(Val) → Diphosphate + AMP C10H12N5O7P + L-Valyl-tRNA(Val)  (cytosol)
   Genes: SGL_RS16980

Genes: SGL_RS08775, SGL_RS13995, SGL_RS13565, SGL_RS14290, SGL_RS13330, SGL_RS06865, SGL_RS05615, SGL_RS06545, SGL_RS14365, SGL_RS05225, SGL_RS11275, SGL_RS14135, SGL_RS07690, SGL_RS04920, SGL_RS04935, SGL_RS16980